Reactions with no subsystem in an organism or community that the file does not name (part 274 of 453)
Subsystem of ATLASmodel_new (apachecolab/GEM-Generation-Pipeline), a genome-scale metabolic model of an organism or community that the file does not name. It holds 133845 reactions.

77118. R73334
   Dolichyl phosphate + (6S)-6beta-Hydroxy-1,4,5,6-tetrahydronicotinamide-adenine dinucleotide phosphate <=> Dolichyl diphosphate + (6S)-6beta-Hydroxy-1,4,5,6-tetrahydronicotinamide-adenine dinucleotide

77119. R73866
   CDP + (6S)-6beta-Hydroxy-1,4,5,6-tetrahydronicotinamide-adenine dinucleotide phosphate <=> CTP + (6S)-6beta-Hydroxy-1,4,5,6-tetrahydronicotinamide-adenine dinucleotide

77120. R74108
   Choline + (6S)-6beta-Hydroxy-1,4,5,6-tetrahydronicotinamide-adenine dinucleotide phosphate <=> Choline phosphate + (6S)-6beta-Hydroxy-1,4,5,6-tetrahydronicotinamide-adenine dinucleotide

77121. R74383
   Glycerol + (6S)-6beta-Hydroxy-1,4,5,6-tetrahydronicotinamide-adenine dinucleotide phosphate <=> sn-Glycerol 3-phosphate + (6S)-6beta-Hydroxy-1,4,5,6-tetrahydronicotinamide-adenine dinucleotide

77122. R74895
   D-Ribose 5-phosphate + (6S)-6beta-Hydroxy-1,4,5,6-tetrahydronicotinamide-adenine dinucleotide phosphate <=> D-Ribose 5-diphosphate + (6S)-6beta-Hydroxy-1,4,5,6-tetrahydronicotinamide-adenine dinucleotide

77123. R75141
   D-Ribose + (6S)-6beta-Hydroxy-1,4,5,6-tetrahydronicotinamide-adenine dinucleotide phosphate <=> D-Ribose 5-phosphate + (6S)-6beta-Hydroxy-1,4,5,6-tetrahydronicotinamide-adenine dinucleotide

77124. R74873
   D-Ribose 5-phosphate + Dihydrostreptomycin 6,3''-bis-phosphate <=> D-Ribose 5-diphosphate + Dihydrostreptomycin 3''-phosphate

77125. R72824
   UMP + Dihydrostreptomycin 6,3''-bis-phosphate <=> UDP + Dihydrostreptomycin 3''-phosphate

77126. R72886
   UMP + Dihydrostreptomycin 3''-phosphate <=> UDP + Dihydrostreptomycin

77127. R73378
   Dolichyl phosphate + Dihydrostreptomycin 3''-phosphate <=> Dolichyl diphosphate + Dihydrostreptomycin

77128. R73306
   Dolichyl phosphate + Dihydrostreptomycin 6,3''-bis-phosphate <=> Dolichyl diphosphate + Dihydrostreptomycin 3''-phosphate

77129. R73846
   CDP + Dihydrostreptomycin 6,3''-bis-phosphate <=> CTP + Dihydrostreptomycin 3''-phosphate

77130. R73904
   CDP + Dihydrostreptomycin 3''-phosphate <=> CTP + Dihydrostreptomycin

77131. R73787
   CDP + Sucrose 6'-phosphate <=> CTP + Sucrose

77132. R73789
   CDP + L-Fuculose 1-phosphate <=> CTP + L-Rhamnulose

77133. R73790
   CDP + L-Histidinol phosphate <=> CTP + L-Histidinol

77134. R73792
   CDP + D-Arabinose 5-phosphate <=> CTP + L-Arabinose

77135. R73793
   CDP + Sphinganine 1-phosphate <=> CTP + Sphinganine

77136. R73794
   CDP + Streptidine 6-phosphate <=> CTP + Streptidine

77137. R73803
   CDP + O-Phospho-L-serine <=> CTP + L-Serine

77138. R73813
   CDP + 5'-Phosphomononucleotide <=> CTP + Nucleoside

77139. R73818
   CDP + dCMP <=> CTP + Deoxycytidine

77140. R73831
   CDP + alpha,alpha'-Trehalose 6-phosphate <=> CTP + alpha,alpha-Trehalose

77141. R73832
   CDP + [Acetyl-CoA carboxylase] phosphate <=> CTP + Tropomyosin

77142. R73842
   CDP + 3'-Ribonucleotide <=> CTP + Nucleoside

77143. R73858
   CDP + Cytidine 2'-phosphate <=> CTP + Cytidine

77144. R73702
   CDP + 2,5-Diamino-6-(5-phospho-D-ribosylamino)pyrimidin-4(3H)-one <=> Cytidine + 2,5-Diaminopyrimidine nucleoside triphosphate

77145. R75019
   5-Phospho-alpha-D-ribose 1-diphosphate + 2,5-Diamino-6-(5-phospho-D-ribosylamino)pyrimidin-4(3H)-one <=> D-Ribose 5-phosphate + 2,5-Diaminopyrimidine nucleoside triphosphate

77146. R74876
   D-Ribose 5-phosphate + L-Fucose 1-phosphate <=> L-Rhamnose + D-Ribose 5-diphosphate

77147. R74363
   Glycerol + L-Fucose 1-phosphate <=> sn-Glycerol 3-phosphate + L-Rhamnose

77148. R75130
   D-Ribose + L-Fucose 1-phosphate <=> D-Ribose 5-phosphate + L-Rhamnose

77149. R74886
   D-Ribose 5-phosphate + Cytidine 2'-phosphate <=> Cytidine + D-Ribose 5-diphosphate

77150. R73703
   CDP + 4-Amino-5-hydroxymethyl-2-methylpyrimidine <=> Cytidine + 2-Methyl-4-amino-5-hydroxymethylpyrimidine diphosphate

77151. R75020
   5-Phospho-alpha-D-ribose 1-diphosphate + 4-Amino-5-hydroxymethyl-2-methylpyrimidine <=> D-Ribose 5-phosphate + 2-Methyl-4-amino-5-hydroxymethylpyrimidine diphosphate

77152. R74896
   D-Ribose 5-phosphate + 2,3,2'3'-Tetrakis(3-hydroxytetradecanoyl)-D-glucosaminyl-1,6-beta-D-glucosamine 1,4'-bisphosphate <=> D-Ribose 5-diphosphate + Lipid A disaccharide

77153. R71486
   D-Fructose + 2,3,2'3'-Tetrakis(3-hydroxytetradecanoyl)-D-glucosaminyl-1,6-beta-D-glucosamine 1,4'-bisphosphate <=> D-Fructose 1-phosphate + Lipid A disaccharide

77154. R71487
   D-Fructose + 2,3,2'3'-Tetrakis(3-hydroxytetradecanoyl)-D-glucosaminyl-1,6-beta-D-glucosamine 1,4'-bisphosphate <=> D-Fructose 6-phosphate + Lipid A disaccharide

77155. R72377
   IDP + 2,3,2'3'-Tetrakis(3-hydroxytetradecanoyl)-D-glucosaminyl-1,6-beta-D-glucosamine 1,4'-bisphosphate <=> ITP + Lipid A disaccharide

77156. R72848
   UMP + 2,3,2'3'-Tetrakis(3-hydroxytetradecanoyl)-D-glucosaminyl-1,6-beta-D-glucosamine 1,4'-bisphosphate <=> UDP + Lipid A disaccharide

77157. R73337
   Dolichyl phosphate + 2,3,2'3'-Tetrakis(3-hydroxytetradecanoyl)-D-glucosaminyl-1,6-beta-D-glucosamine 1,4'-bisphosphate <=> Dolichyl diphosphate + Lipid A disaccharide

77158. R73867
   CDP + 2,3,2'3'-Tetrakis(3-hydroxytetradecanoyl)-D-glucosaminyl-1,6-beta-D-glucosamine 1,4'-bisphosphate <=> CTP + Lipid A disaccharide

77159. R74109
   Choline + 2,3,2'3'-Tetrakis(3-hydroxytetradecanoyl)-D-glucosaminyl-1,6-beta-D-glucosamine 1,4'-bisphosphate <=> Choline phosphate + Lipid A disaccharide

77160. R74385
   Glycerol + 2,3,2'3'-Tetrakis(3-hydroxytetradecanoyl)-D-glucosaminyl-1,6-beta-D-glucosamine 1,4'-bisphosphate <=> sn-Glycerol 3-phosphate + Lipid A disaccharide

77161. R75142
   D-Ribose + 2,3,2'3'-Tetrakis(3-hydroxytetradecanoyl)-D-glucosaminyl-1,6-beta-D-glucosamine 1,4'-bisphosphate <=> D-Ribose 5-phosphate + Lipid A disaccharide

77162. R74898
   D-Ribose 5-phosphate + Kanamycin A 3'-phosphate <=> D-Ribose 5-diphosphate + Kanamycin A

77163. R72379
   IDP + Kanamycin A 3'-phosphate <=> ITP + Kanamycin A

77164. R72850
   UMP + Kanamycin A 3'-phosphate <=> UDP + Kanamycin A

77165. R73339
   Dolichyl phosphate + Kanamycin A 3'-phosphate <=> Dolichyl diphosphate + Kanamycin A

77166. R73869
   CDP + Kanamycin A 3'-phosphate <=> CTP + Kanamycin A

77167. R74112
   Choline + Kanamycin A 3'-phosphate <=> Choline phosphate + Kanamycin A

77168. R74387
   Glycerol + Kanamycin A 3'-phosphate <=> sn-Glycerol 3-phosphate + Kanamycin A

77169. R75143
   D-Ribose + Kanamycin A 3'-phosphate <=> D-Ribose 5-phosphate + Kanamycin A

77170. R74903
   D-Ribose 5-phosphate + Erythrulose 1-phosphate <=> D-Ribose 5-diphosphate + D-Erythrulose

77171. R73874
   CDP + Erythrulose 1-phosphate <=> CTP + D-Erythrulose

77172. R73882
   CDP + D-Erythrulose 4-phosphate <=> CTP + D-Erythrulose

77173. R74117
   Choline + Erythrulose 1-phosphate <=> Choline phosphate + D-Erythrulose

77174. R74125
   Choline + D-Erythrulose 4-phosphate <=> Choline phosphate + D-Erythrulose

77175. R74913
   D-Ribose 5-phosphate + D-Erythrulose 4-phosphate <=> D-Ribose 5-diphosphate + D-Erythrulose

77176. R75323
   IMP + D-Erythrulose <=> Inosine + Erythrulose 1-phosphate

77177. R75574
   IMP + Erythrulose 1-phosphate <=> IDP + D-Erythrulose

77178. R72391
   IDP + 2'-Phosphoadenylylsulfate <=> ITP + Adenylyl sulfate

77179. R71510
   D-Fructose + 2'-Phosphoadenylylsulfate <=> Adenylyl sulfate + D-Fructose 1-phosphate

77180. R71511
   D-Fructose + 2'-Phosphoadenylylsulfate <=> D-Fructose 6-phosphate + Adenylyl sulfate

77181. R72862
   UMP + 2'-Phosphoadenylylsulfate <=> UDP + Adenylyl sulfate

77182. R73351
   Dolichyl phosphate + 2'-Phosphoadenylylsulfate <=> Adenylyl sulfate + Dolichyl diphosphate

77183. R73881
   CDP + 2'-Phosphoadenylylsulfate <=> CTP + Adenylyl sulfate

77184. R74124
   Choline + 2'-Phosphoadenylylsulfate <=> Adenylyl sulfate + Choline phosphate

77185. R74395
   Glycerol + 2'-Phosphoadenylylsulfate <=> sn-Glycerol 3-phosphate + Adenylyl sulfate

77186. R74911
   D-Ribose 5-phosphate + 2'-Phosphoadenylylsulfate <=> Adenylyl sulfate + D-Ribose 5-diphosphate

77187. R75149
   D-Ribose + 2'-Phosphoadenylylsulfate <=> D-Ribose 5-phosphate + Adenylyl sulfate

77188. R74904
   D-Ribose 5-phosphate + Nucleoside 2'-phosphate <=> Nucleoside + D-Ribose 5-diphosphate

77189. R73345
   Dolichyl phosphate + Nucleoside 2'-phosphate <=> Dolichyl diphosphate + Nucleoside

77190. R73349
   Dolichyl phosphate + Deoxy-5-methylcytidylate <=> Dolichyl diphosphate + 5-Methyl-2'-deoxycytidine

77191. R73879
   CDP + Deoxy-5-methylcytidylate <=> CTP + 5-Methyl-2'-deoxycytidine

77192. R74122
   Choline + Deoxy-5-methylcytidylate <=> Choline phosphate + 5-Methyl-2'-deoxycytidine

77193. R74909
   D-Ribose 5-phosphate + Deoxy-5-methylcytidylate <=> D-Ribose 5-diphosphate + 5-Methyl-2'-deoxycytidine

77194. R75162
   D-Ribose + 5-Methyldeoxycytidine diphosphate <=> D-Ribose 5-diphosphate + 5-Methyl-2'-deoxycytidine

77195. R75350
   IMP + 5-Methyl-2'-deoxycytidine <=> Inosine + Deoxy-5-methylcytidylate

77196. R75349
   IMP + Deoxy-5-methylcytidylate <=> Inosine + 5-Methyldeoxycytidine diphosphate

77197. R75301
   IMP + 2-Deoxy-D-ribose 1-phosphate <=> Inosine + 2-Deoxy-D-ribose 1,5-bisphosphate

77198. R75302
   IMP + dCDP <=> Inosine + dCTP

77199. R75303
   IMP + Nucleoside <=> 5'-Phosphomononucleotide + Inosine

77200. R75165
   D-Ribose + 5'-Phosphonucleoside 3'-diphosphate <=> 5'-Phosphomononucleotide + D-Ribose 5-diphosphate

77201. R75501
   IMP + 5'-Phosphomononucleotide <=> IDP + Nucleoside

77202. R72402
   IDP + 6-Phospho-beta-D-galactoside <=> ITP + beta-D-Galactoside

77203. R71529
   D-Fructose + 6-Phospho-beta-D-galactoside <=> beta-D-Galactoside + D-Fructose 1-phosphate

77204. R72873
   UMP + 6-Phospho-beta-D-galactoside <=> UDP + beta-D-Galactoside

77205. R72896
   UMP + 6-(D-Glucose-1-phospho)-D-mannosylglycoprotein <=> UDP-glucose + beta-D-Galactoside

77206. R42484
   UDP-glucose + 4-Nitrophenol <=> UDP + 4-Nitrophenol-alpha-D-galactopyranoside

77207. R43628
   GDP + 4-Nitrophenol-alpha-D-galactopyranoside <=> GDP-mannose + 4-Nitrophenol

77208. R19173
   2 NADPH + Oxygen + H+ + Boc-Asn-OPhNO2 <=> H2O + 2 NADP+|NADP|Nicotinamideadenine dinucleotide phosphate|beta-Nicotinamideadenine dinucleotide phosphate|TPN|Triphosphopyridinenucleotide| + 4-Nitrophenol + Boc-Asn

77209. R126780
   H2O + Boc-Asn-OPhNO2 <=> 4-Nitrophenol + Boc-Asn

77210. R19204
   2 NADPH + Oxygen + H+ + 4-Nitroaniline <=> H2O + 2 NADP+|NADP|Nicotinamideadenine dinucleotide phosphate|beta-Nicotinamideadenine dinucleotide phosphate|TPN|Triphosphopyridinenucleotide| + Ammonia + 4-Nitrophenol

77211. R18843
   2 NADPH + Oxygen + H+ + (R)-Piperazine-2-carboxamide <=> H2O + 2 NADP+|NADP|Nicotinamideadenine dinucleotide phosphate|beta-Nicotinamideadenine dinucleotide phosphate|TPN|Triphosphopyridinenucleotide| + Ammonia + (R)-Piperazine-2-carboxylate

77212. R129740
   H2O + (R)-Piperazine-2-carboxamide <=> Ammonia + (R)-Piperazine-2-carboxylate

77213. R131800
   (R)-Piperazine-2-carboxylate <=> CO2 + Piperazine

77214. R130337
   H2O + (R)-Piperazine-2-carboxamide <=> CO2 + Ammonia + Piperazine

77215. R134979
   H2O + ATP + Fluoroacetamide + (R)-Piperazine-2-carboxylate <=> Diphosphate + AMP + Fluoroacetate + (R)-Piperazine-2-carboxamide

77216. R134980
   H2O + ATP + Oleamide + (R)-Piperazine-2-carboxylate <=> Diphosphate + AMP + (9Z)-Octadecenoic acid + (R)-Piperazine-2-carboxamide

77217. R134981
   H2O + ATP + Glutathione amide + (R)-Piperazine-2-carboxylate <=> Diphosphate + AMP + Glutathione + (R)-Piperazine-2-carboxamide

77218. R134982
   H2O + ATP + Cobyrinate c-monamide + (R)-Piperazine-2-carboxylate <=> Diphosphate + AMP + Cobyrinate + (R)-Piperazine-2-carboxamide

77219. R134983
   H2O + ATP + beta-Alaninamide + (R)-Piperazine-2-carboxylate <=> Diphosphate + AMP + beta-Alanine + (R)-Piperazine-2-carboxamide

77220. R134984
   H2O + ATP + L-Glutamine + (R)-Piperazine-2-carboxylate <=> Diphosphate + AMP + L-Glutamate + (R)-Piperazine-2-carboxamide

77221. R134985
   H2O + ATP + L-Asparagine + (R)-Piperazine-2-carboxylate <=> Diphosphate + AMP + L-Aspartate + (R)-Piperazine-2-carboxamide

77222. R134986
   H2O + ATP + Lipoamide + (R)-Piperazine-2-carboxylate <=> Diphosphate + AMP + Lipoate + (R)-Piperazine-2-carboxamide

77223. R134987
   H2O + ATP + Dihydrolipoamide + (R)-Piperazine-2-carboxylate <=> Diphosphate + AMP + Dihydrolipoate + (R)-Piperazine-2-carboxamide

77224. R134988
   H2O + ATP + 2-Oxoglutaramate + (R)-Piperazine-2-carboxylate <=> Diphosphate + AMP + 2-Oxoglutarate + (R)-Piperazine-2-carboxamide

77225. R134989
   H2O + ATP + 5-Aminopentanamide + (R)-Piperazine-2-carboxylate <=> Diphosphate + AMP + 5-Aminopentanoate + (R)-Piperazine-2-carboxamide

77226. R134990
   H2O + ATP + Pentanamide + (R)-Piperazine-2-carboxylate <=> Diphosphate + AMP + Pentanoate + (R)-Piperazine-2-carboxamide

77227. R134992
   H2O + ATP + Glutaminyl-tRNA + (R)-Piperazine-2-carboxylate <=> Diphosphate + AMP + L-Glutamyl-tRNA(Glu) + (R)-Piperazine-2-carboxamide

77228. R134993
   H2O + ATP + L-Carnitinamide + (R)-Piperazine-2-carboxylate <=> Diphosphate + AMP + L-Carnitine + (R)-Piperazine-2-carboxamide

77229. R134994
   H2O + ATP + 2-Oxosuccinamate + (R)-Piperazine-2-carboxylate <=> Diphosphate + AMP + Oxaloacetate + (R)-Piperazine-2-carboxamide

77230. R134995
   H2O + ATP + 2-Phenylacetamide + (R)-Piperazine-2-carboxylate <=> Diphosphate + AMP + Phenylacetic acid + (R)-Piperazine-2-carboxamide

77231. R134996
   H2O + ATP + Protein glutamine + (R)-Piperazine-2-carboxylate <=> Diphosphate + AMP + Protein glutamate + (R)-Piperazine-2-carboxamide

77232. R134997
   H2O + ATP + (Indol-3-yl)acetamide + (R)-Piperazine-2-carboxylate <=> Diphosphate + AMP + Indole-3-acetate + (R)-Piperazine-2-carboxamide

77233. R134998
   H2O + ATP + N-Acyl-L-glutamine + (R)-Piperazine-2-carboxylate <=> Diphosphate + AMP + N-Acyl-D-glutamate + (R)-Piperazine-2-carboxamide

77234. R134999
   H2O + ATP + Protein asparagine + (R)-Piperazine-2-carboxylate <=> Diphosphate + AMP + Peptide L-aspartate + (R)-Piperazine-2-carboxamide

77235. R135000
   H2O + ATP + 4-Guanidinobutanamide + (R)-Piperazine-2-carboxylate <=> Diphosphate + AMP + 4-Guanidinobutanoate + (R)-Piperazine-2-carboxamide

77236. R135001
   H2O + ATP + L-Asparaginyl-tRNA(Asn) + (R)-Piperazine-2-carboxylate <=> Diphosphate + AMP + L-Aspartyl-tRNA(Asp) + (R)-Piperazine-2-carboxamide

77237. R135002
   H2O + ATP + alpha-N-Peptidyl-L-glutamine + (R)-Piperazine-2-carboxylate <=> Diphosphate + AMP + alpha-N-Peptidyl-L-glutamate + (R)-Piperazine-2-carboxamide

77238. R135003
   H2O + ATP + Monoamide of dicarboxylate + (R)-Piperazine-2-carboxylate <=> Diphosphate + AMP + Malonate + (R)-Piperazine-2-carboxamide

77239. R135004
   H2O + ATP + (5-L-Glutamyl)-L-glutamine + (R)-Piperazine-2-carboxylate <=> Diphosphate + AMP + (5-L-Glutamyl)-L-glutamate + (R)-Piperazine-2-carboxamide

77240. R135005
   H2O + ATP + Cob(II)yrinate a,c diamide + (R)-Piperazine-2-carboxylate <=> Diphosphate + AMP + Cobyrinate c-monamide + (R)-Piperazine-2-carboxamide

77241. R19670
   2 NADPH + Oxygen + H+ + Cob(II)yrinate a,c diamide <=> H2O + 2 NADP+|NADP|Nicotinamideadenine dinucleotide phosphate|beta-Nicotinamideadenine dinucleotide phosphate|TPN|Triphosphopyridinenucleotide| + Ammonia + Cobyrinate c-monamide

77242. R130207
   H2O + Cob(II)yrinate a,c diamide <=> Ammonia + Cobyrinate c-monamide

77243. R134893
   H2O + ATP + Cob(II)yrinate a,c diamide + Aluminum acetoacetate <=> Diphosphate + AMP + 2 Acetoacetate + 3-Oxobutanamide + Cobyrinate c-monamide

77244. R119179
   Acetoacetate + (3S)-3-Hydroxyacyl-CoA <=> Acetoacetyl-CoA + 3-Hydroxymonocarboxylic acid

77245. R118347
   beta-Alanine + (3S)-3-Hydroxyacyl-CoA <=> beta-Alanyl-CoA + 3-Hydroxymonocarboxylic acid

77246. R118292
   beta-Alanine + Phenylglyoxylyl-CoA <=> alpha-Oxo-benzeneacetic acid + beta-Alanyl-CoA

77247. R119094
   Propanoate + Phenylglyoxylyl-CoA <=> Propanoyl-CoA + alpha-Oxo-benzeneacetic acid

77248. R119296
   (S)-Lactate + Phenylglyoxylyl-CoA <=> Lactoyl-CoA + alpha-Oxo-benzeneacetic acid

77249. R119522
   3-Oxopropanoate + Phenylglyoxylyl-CoA <=> alpha-Oxo-benzeneacetic acid + 3-Oxopropionyl-CoA

77250. R119777
   Hexadecanoic acid + Phenylglyoxylyl-CoA <=> Palmitoyl-CoA + alpha-Oxo-benzeneacetic acid

77251. R118955
   Palmitoyl-CoA + 2-Arylpropionate <=> Hexadecanoic acid + (2S)-2-Methylacyl-CoA

77252. R118956
   Palmitoyl-CoA + Octanoic acid <=> Hexadecanoic acid + Octanoyl-CoA

77253. R118264
   Malonate + Octanoyl-CoA <=> Malonyl-CoA + Octanoic acid

77254. R118362
   beta-Alanyl-CoA + Octanoic acid <=> beta-Alanine + Octanoyl-CoA

77255. R118833
   (S)-Malate + Octanoyl-CoA <=> L-Malyl-CoA + Octanoic acid

77256. R118800
   (S)-Malate + 3-(Methylthio)propanoyl-CoA <=> L-Malyl-CoA + 3-(Methylthio)propanoate

77257. R118802
   (S)-Malate + p-Coumaroyl-CoA <=> 4-Coumarate + L-Malyl-CoA

77258. R118809
   (S)-Malate + Sinapoyl-CoA <=> Sinapate + L-Malyl-CoA

77259. R118811
   (S)-Malate + Oleoyl-CoA <=> (9Z)-Octadecenoic acid + L-Malyl-CoA

77260. R118813
   (S)-Malate + Itaconyl-CoA <=> Itaconate + L-Malyl-CoA

77261. R118814
   (S)-Malate + Cinnamoyl-CoA <=> trans-Cinnamate + L-Malyl-CoA

77262. R118816
   (S)-Malate + Phenylacetyl-CoA <=> L-Malyl-CoA + Phenylacetic acid

77263. R118817
   (S)-Malate + 2,3-Dehydroacyl-CoA <=> L-Malyl-CoA + 2,3-Ene acid

77264. R118819
   (S)-Malate + (3S)-3-Hydroxyacyl-CoA <=> 3-Hydroxymonocarboxylic acid + L-Malyl-CoA

77265. R119032
   Citrate + (3S)-3-Hydroxyacyl-CoA <=> (3S)-Citryl-CoA + 3-Hydroxymonocarboxylic acid

77266. R119287
   Acyl-[acyl-carrier protein] + 3-Hydroxymonocarboxylic acid <=> Long-chain carboxylate + (3R)-3-Hydroxyacyl-[acyl-carrier protein]

77267. R119754
   Butanoic acid + (3R)-3-Hydroxyacyl-[acyl-carrier protein] <=> 3-Hydroxymonocarboxylic acid + Butyryl-[acp]

77268. R119346
   (S)-Lactate + (3S)-3-Hydroxyacyl-CoA <=> Lactoyl-CoA + 3-Hydroxymonocarboxylic acid

77269. R119572
   3-Oxopropanoate + (3S)-3-Hydroxyacyl-CoA <=> 3-Hydroxymonocarboxylic acid + 3-Oxopropionyl-CoA

77270. R119692
   p-Coumaroyl-CoA + 3-Hydroxymonocarboxylic acid <=> (3S)-3-Hydroxyacyl-CoA + 4-Coumarate

77271. R119981
   Oxalyl-CoA + 3-Hydroxymonocarboxylic acid <=> Oxalate + (3S)-3-Hydroxyacyl-CoA

77272. R119937
   Oxalyl-CoA + 3-Oxodecanoate <=> Oxalate + 3-Oxodecanoyl-CoA

77273. R119938
   Oxalyl-CoA + 3-Hydroxyoctanoate <=> Oxalate + (S)-3-Hydroxyoctanoyl-CoA

77274. R119939
   Oxalyl-CoA + 3-Hydroxyisovalerate <=> Oxalate + 3-Hydroxyisovaleryl-CoA

77275. R119942
   Oxalyl-CoA + 4-Aminobutanoate <=> Oxalate + 4-Aminobutanoyl-CoA

77276. R119944
   Oxalyl-CoA + Malonate <=> Malonyl-CoA + Oxalate

77277. R119945
   Oxalyl-CoA + Glutarate <=> Oxalate + Glutaryl-CoA

77278. R119946
   Oxalyl-CoA + Itaconate <=> Oxalate + Itaconyl-CoA

77279. R119947
   Oxalyl-CoA + 4-Hydroxyphenylacetate <=> Oxalate + 4-Hydroxyphenylacetyl-CoA

77280. R119948
   Oxalyl-CoA + Cholic acid <=> Oxalate + Choloyl-CoA

77281. R119042
   Citrate + Choloyl-CoA <=> (3S)-Citryl-CoA + Cholic acid

77282. R118995
   Citrate + (+)-7-Isojasmonic acid CoA <=> (3S)-Citryl-CoA + (-)-Jasmonic acid

77283. R118997
   Citrate + Docosanoyl-CoA <=> (3S)-Citryl-CoA + Docosanoic acid

77284. R118998
   Citrate + Tetracosanoyl-CoA <=> (3S)-Citryl-CoA + Tetracosanoic acid

77285. R119003
   Citrate + beta-Phenylalanoyl-CoA <=> (3S)-Citryl-CoA + L-beta-Phenylalanine

77286. R57525
   1-Phenylethylamine + 3-Oxo-3-phenylpropanoate <=> Acetophenone + L-beta-Phenylalanine

77287. R57792
   3-Methylbutanal + L-beta-Phenylalanine <=> 3-Methylbutanamine + 3-Oxo-3-phenylpropanoate

77288. R57790
   Clavaminic acid + 3-Methylbutanal <=> 3-Methylbutanamine + Clavulanate-9-aldehyde

77289. R57793
   3-Methylbutanal + beta-Phenylalanoyl-CoA <=> 3-Methylbutanamine + Benzoyl acetyl-CoA

77290. R57065
   (S)-Ureidoglycine + Benzoyl acetyl-CoA <=> Oxalureate + beta-Phenylalanoyl-CoA

77291. R57315
   Primary diamine + Benzoyl acetyl-CoA <=> Formamide + beta-Phenylalanoyl-CoA

77292. R57527
   1-Phenylethylamine + Benzoyl acetyl-CoA <=> Acetophenone + beta-Phenylalanoyl-CoA

77293. R57922
   4-Methylaminobutanal + beta-Phenylalanoyl-CoA <=> N-Methylputrescine + Benzoyl acetyl-CoA

77294. R57914
   2,5-Diaminohexanoate + 4-Methylaminobutanal <=> N-Methylputrescine + 2-Amino-5-oxohexanoate

77295. R57919
   Clavaminic acid + 4-Methylaminobutanal <=> N-Methylputrescine + Clavulanate-9-aldehyde

77296. R57921
   4-Methylaminobutanal + L-beta-Phenylalanine <=> N-Methylputrescine + 3-Oxo-3-phenylpropanoate

77297. R57923
   1-(p-Hydroxyphenyl)ethylamine + 4-Methylaminobutanal <=> N-Methylputrescine + 4'-Hydroxyacetophenone

77298. R133185
   Methylamine + 3-Buten-1-amine <=> N-Methylputrescine

77299. R58396
   1-(p-Hydroxyphenyl)ethylamine + 3,5-Dibromo-4-hydroxyphenylpyruvate <=> 3,5-Dibromo-L-tyrosine + 4'-Hydroxyacetophenone

77300. R58390
   3,5-Dibromo-L-tyrosine + Parapyruvate <=> 3,5-Dibromo-4-hydroxyphenylpyruvate + 4-Hydroxy-4-methylglutamate

77301. R58391
   3,5-Dibromo-L-tyrosine + 2-Oxo-3-hydroxy-4-phosphobutanoate <=> 3,5-Dibromo-4-hydroxyphenylpyruvate + O-Phospho-4-hydroxy-L-threonine

77302. R58392
   3,5-Dibromo-4-hydroxyphenylpyruvate + Clavaminic acid <=> 3,5-Dibromo-L-tyrosine + Clavulanate-9-aldehyde

77303. R58394
   3,5-Dibromo-4-hydroxyphenylpyruvate + L-beta-Phenylalanine <=> 3,5-Dibromo-L-tyrosine + 3-Oxo-3-phenylpropanoate

77304. R58395
   3,5-Dibromo-4-hydroxyphenylpyruvate + beta-Phenylalanoyl-CoA <=> 3,5-Dibromo-L-tyrosine + Benzoyl acetyl-CoA

77305. R58449
   3,5-Dinitro-L-tyrosine + Benzoyl acetyl-CoA <=> 3,5-Dinitro-4-hydroxyphenylpyruvate + beta-Phenylalanoyl-CoA

77306. R58610
   3,5-Dichloro-4-hydroxyphenylpyruvate + beta-Phenylalanoyl-CoA <=> 3,5-Dichloro-L-tyrosine + Benzoyl acetyl-CoA

77307. R58594
   3,5-Dichloro-L-tyrosine + N-Succinyl-2-L-amino-6-oxoheptanedioate <=> 3,5-Dichloro-4-hydroxyphenylpyruvate + N-Succinyl-LL-2,6-diaminoheptanedioate

77308. R58596
   3,5-Dichloro-L-tyrosine + N-Acetyl-L-2-amino-6-oxopimelate <=> 3,5-Dichloro-4-hydroxyphenylpyruvate + N6-Acetyl-LL-2,6-diaminoheptanedioate

77309. R58597
   3,5-Dichloro-4-hydroxyphenylpyruvate + 3-Methoxytyramine <=> 3,5-Dichloro-L-tyrosine + 3-Methoxy-4-hydroxyphenylacetaldehyde

77310. R58599
   3,5-Dichloro-4-hydroxyphenylpyruvate + L-Normetanephrine <=> 3,5-Dichloro-L-tyrosine + 3-Methoxy-4-hydroxyphenylglycolaldehyde

77311. R58600
   3,5-Dichloro-L-tyrosine + 4-(2-Amino-5-hydroxyphenyl)-2,4-dioxobutanoate <=> 3,5-Dichloro-4-hydroxyphenylpyruvate + 5-Hydroxykynurenine

77312. R58602
   3,5-Dichloro-4-hydroxyphenylpyruvate + 2,5-Diaminohexanoate <=> 3,5-Dichloro-L-tyrosine + 2-Amino-5-oxohexanoate

77313. R58603
   3,5-Dichloro-4-hydroxyphenylpyruvate + N-Methylhistamine <=> 3,5-Dichloro-L-tyrosine + Methylimidazole acetaldehyde

77314. R58604
   3,5-Dichloro-L-tyrosine + Methyloxaloacetate <=> L-threo-3-Methylaspartate + 3,5-Dichloro-4-hydroxyphenylpyruvate

77315. R58654
   3-Amino-L-alanine + Methyloxaloacetate <=> L-threo-3-Methylaspartate + 2-Aminomalonate semialdehyde

77316. R58703
   N2-Succinyl-L-ornithine + Methyloxaloacetate <=> L-threo-3-Methylaspartate + N-Succinyl-L-glutamate 5-semialdehyde

77317. R58801
   1-(p-Hydroxyphenyl)ethylamine + Methyloxaloacetate <=> L-threo-3-Methylaspartate + 4'-Hydroxyacetophenone

77318. R58847
   D-4-Hydroxyphenylglycine + Methyloxaloacetate <=> 4-Hydroxyphenylglyoxylate + L-threo-3-Methylaspartate

77319. R58788
   1-(p-Hydroxyphenyl)ethylamine + 4-Hydroxyphenylglyoxylate <=> D-4-Hydroxyphenylglycine + 4'-Hydroxyacetophenone

77320. R58811
   D-4-Hydroxyphenylglycine + Glyoxal <=> 4-Hydroxyphenylglyoxylate + Aminoacetaldehyde

77321. R58816
   D-4-Hydroxyphenylglycine + Hydroxypyruvaldehyde phosphate <=> 4-Hydroxyphenylglyoxylate + 3-Amino-2-oxopropyl phosphate

77322. R58819
   D-4-Hydroxyphenylglycine + Pyruvophenone <=> 4-Hydroxyphenylglyoxylate + D-Cathinone

77323. R58827
   D-4-Hydroxyphenylglycine + Malonaldehyde <=> 4-Hydroxyphenylglyoxylate + 3-Aminopropanal

77324. R58835
   4-Hydroxyphenylglyoxylate + 6-Acetamido-3-aminohexanoate <=> D-4-Hydroxyphenylglycine + 6-Acetamido-3-oxohexanoate

77325. R58837
   D-4-Hydroxyphenylglycine + 3,4-Dihydroxyphenylacetaldehyde <=> 4-Hydroxyphenylglyoxylate + Dopamine

77326. R58838
   D-4-Hydroxyphenylglycine + S-(4-Bromophenyl)-mercaptopyruvate <=> 4-Hydroxyphenylglyoxylate + S-(4-Bromophenyl)-L-cysteine

77327. R58839
   D-4-Hydroxyphenylglycine + N-Succinyl-2-L-amino-6-oxoheptanedioate <=> 4-Hydroxyphenylglyoxylate + N-Succinyl-LL-2,6-diaminoheptanedioate

77328. R58840
   D-4-Hydroxyphenylglycine + N-Acetyl-L-2-amino-6-oxopimelate <=> 4-Hydroxyphenylglyoxylate + N6-Acetyl-LL-2,6-diaminoheptanedioate

77329. R58841
   D-4-Hydroxyphenylglycine + 3-Methoxy-4-hydroxyphenylacetaldehyde <=> 4-Hydroxyphenylglyoxylate + 3-Methoxytyramine

77330. R58843
   D-4-Hydroxyphenylglycine + 3-Methoxy-4-hydroxyphenylglycolaldehyde <=> 4-Hydroxyphenylglyoxylate + L-Normetanephrine

77331. R58844
   D-4-Hydroxyphenylglycine + 4-(2-Amino-5-hydroxyphenyl)-2,4-dioxobutanoate <=> 4-Hydroxyphenylglyoxylate + 5-Hydroxykynurenine

77332. R58845
   4-Hydroxyphenylglyoxylate + 2,5-Diaminohexanoate <=> D-4-Hydroxyphenylglycine + 2-Amino-5-oxohexanoate

77333. R58846
   D-4-Hydroxyphenylglycine + Methylimidazole acetaldehyde <=> 4-Hydroxyphenylglyoxylate + N-Methylhistamine

77334. R58848
   D-4-Hydroxyphenylglycine + Parapyruvate <=> 4-Hydroxyphenylglyoxylate + 4-Hydroxy-4-methylglutamate

77335. R58849
   D-4-Hydroxyphenylglycine + 2-Oxo-3-hydroxy-4-phosphobutanoate <=> 4-Hydroxyphenylglyoxylate + O-Phospho-4-hydroxy-L-threonine

77336. R58850
   4-Hydroxyphenylglyoxylate + Clavaminic acid <=> D-4-Hydroxyphenylglycine + Clavulanate-9-aldehyde

77337. R58851
   D-4-Hydroxyphenylglycine + Aminoacetaldehyde <=> 4-Hydroxyphenylglyoxylate + Ethylendiamine dihydroiodide

77338. R58447
   3,5-Dinitro-L-tyrosine + Aminoacetaldehyde <=> 3,5-Dinitro-4-hydroxyphenylpyruvate + Ethylendiamine dihydroiodide

77339. R58608
   3,5-Dichloro-4-hydroxyphenylpyruvate + Ethylendiamine dihydroiodide <=> 3,5-Dichloro-L-tyrosine + Aminoacetaldehyde

77340. R58605
   3,5-Dichloro-L-tyrosine + Parapyruvate <=> 3,5-Dichloro-4-hydroxyphenylpyruvate + 4-Hydroxy-4-methylglutamate

77341. R58606
   3,5-Dichloro-L-tyrosine + 2-Oxo-3-hydroxy-4-phosphobutanoate <=> 3,5-Dichloro-4-hydroxyphenylpyruvate + O-Phospho-4-hydroxy-L-threonine

77342. R58607
   3,5-Dichloro-4-hydroxyphenylpyruvate + Clavaminic acid <=> 3,5-Dichloro-L-tyrosine + Clavulanate-9-aldehyde

77343. R58609
   3,5-Dichloro-4-hydroxyphenylpyruvate + L-beta-Phenylalanine <=> 3,5-Dichloro-L-tyrosine + 3-Oxo-3-phenylpropanoate

77344. R58611
   1-(p-Hydroxyphenyl)ethylamine + 3,5-Dichloro-4-hydroxyphenylpyruvate <=> 3,5-Dichloro-L-tyrosine + 4'-Hydroxyacetophenone

77345. R58614
   3,5-Dichloro-4-hydroxyphenylpyruvate + 3,5-Dihydroxy-phenylglycine <=> 3,5-Dichloro-L-tyrosine + 3,5-Dihydroxyphenylglyoxylate

77346. R58664
   2-Aminomalonate semialdehyde + 3,5-Dihydroxy-phenylglycine <=> 3-Amino-L-alanine + 3,5-Dihydroxyphenylglyoxylate

77347. R58713
   N-Succinyl-L-glutamate 5-semialdehyde + 3,5-Dihydroxy-phenylglycine <=> N2-Succinyl-L-ornithine + 3,5-Dihydroxyphenylglyoxylate

77348. R58761
   2-Hydroxy-3-oxosuccinate + 3,5-Dihydroxy-phenylglycine <=> erythro-3-Hydroxy-Ls-aspartate + 3,5-Dihydroxyphenylglyoxylate

77349. R58810
   1-(p-Hydroxyphenyl)ethylamine + 3,5-Dihydroxyphenylglyoxylate <=> 4'-Hydroxyacetophenone + 3,5-Dihydroxy-phenylglycine

77350. R58450
   3,5-Dinitro-L-tyrosine + 4'-Hydroxyacetophenone <=> 1-(p-Hydroxyphenyl)ethylamine + 3,5-Dinitro-4-hydroxyphenylpyruvate

77351. R58661
   1-(p-Hydroxyphenyl)ethylamine + 2-Aminomalonate semialdehyde <=> 3-Amino-L-alanine + 4'-Hydroxyacetophenone

77352. R58623
   3-Amino-L-alanine + Pyruvophenone <=> D-Cathinone + 2-Aminomalonate semialdehyde

77353. R58339
   2-Aminoethylphosphonate + Pyruvophenone <=> Phosphonoacetaldehyde + D-Cathinone

77354. R58333
   2-Aminoethylphosphonate + 4-(2-Amino-5-hydroxyphenyl)-2,4-dioxobutanoate <=> Phosphonoacetaldehyde + 5-Hydroxykynurenine

77355. R58334
   2-Aminoethylphosphonate + Parapyruvate <=> Phosphonoacetaldehyde + 4-Hydroxy-4-methylglutamate

77356. R58335
   2-Aminoethylphosphonate + 2-Oxo-3-hydroxy-4-phosphobutanoate <=> Phosphonoacetaldehyde + O-Phospho-4-hydroxy-L-threonine

77357. R58336
   Phosphonoacetaldehyde + Clavaminic acid <=> 2-Aminoethylphosphonate + Clavulanate-9-aldehyde

77358. R58337
   2-Aminoethylphosphonate + Glyoxal <=> Phosphonoacetaldehyde + Aminoacetaldehyde

77359. R58342
   2-Aminoethylphosphonate + Hydroxypyruvaldehyde phosphate <=> Phosphonoacetaldehyde + 3-Amino-2-oxopropyl phosphate

77360. R133212
   1-Hydroxy-2-aminoethylphosphonate <=> Ammonia + Phosphonoacetaldehyde

77361. R55522
   Oxomalonate + 3-Amino-2-oxopropyl phosphate <=> Aminomalonate + Hydroxypyruvaldehyde phosphate

77362. R55615
   L-Norleucine + Hydroxypyruvaldehyde phosphate <=> 2-Oxohexanoic acid + 3-Amino-2-oxopropyl phosphate

77363. R131760
   2-Oxopimelate <=> CO2 + 2-Oxohexanoic acid

77364. R55801
   Aromatic oxo acid + 3-Amino-2-oxopropyl phosphate <=> Aromatic amino acid + Hydroxypyruvaldehyde phosphate

77365. R55982
   7,8-Diaminononanoate + Hydroxypyruvaldehyde phosphate <=> 8-Amino-7-oxononanoate + 3-Amino-2-oxopropyl phosphate

77366. R56317
   4-Hydroxy-L-glutamate + Hydroxypyruvaldehyde phosphate <=> 4-Hydroxy-2-oxoglutarate + 3-Amino-2-oxopropyl phosphate

77367. R130905
   H2O + 3-Oxalomalate <=> HCO3-|Bicarbonate|Hydrogencarbonate|Acidcarbonate| + 4-Hydroxy-2-oxoglutarate

77368. R130897
   H2O + Malonyl-[acyl-carrier protein] <=> HCO3-|Bicarbonate|Hydrogencarbonate|Acidcarbonate| + Acetyl-[acyl-carrier protein]

77369. R130903
   H2O + Triacetate <=> HCO3-|Bicarbonate|Hydrogencarbonate|Acidcarbonate| + Pentane-2,4-dione

77370. R130916
   H2O + Methylmalonate <=> Propanoate + HCO3-|Bicarbonate|Hydrogencarbonate|Acidcarbonate|

77371. R118496
   Propanoyl-CoA + Phenylacetic acid <=> Propanoate + Phenylacetyl-CoA

77372. R118497
   Propanoyl-CoA + 3-Oxo-3-phenylpropanoate <=> Propanoate + Benzoyl acetyl-CoA

77373. R118498
   Propanoyl-CoA + 2-Oxo-delta3-4,5,5-trimethylcyclopentenylacetate <=> Propanoate + [(1R)-2,2,3-Trimethyl-5-oxocyclopent-3-enyl]acetyl-CoA

77374. R118506
   Propanoyl-CoA + Benzylsuccinate <=> Propanoate + Benzylsuccinyl-CoA

77375. R118507
   Propanoyl-CoA + Cyclohexane-1-carboxylate <=> Propanoate + Cyclohexane-1-carboxyl-CoA

77376. R118508
   Propanoyl-CoA + 3-Isopropyl-3-butenoic acid <=> Propanoate + 3-Isopropylbut-3-enoyl-CoA

77377. R118509
   Propanoyl-CoA + Ecgonine <=> Propanoate + Pseudoecgonyl-CoA

77378. R118880
   (S)-Malate + Pseudoecgonyl-CoA <=> L-Malyl-CoA + Ecgonine

77379. R118821
   (S)-Malate + Lactoyl-CoA <=> (S)-Lactate + L-Malyl-CoA

77380. R114908
   (S)-Lactate + Dopamine 3-O-sulfate <=> (S)-2-O-Sulfolactate + Dopamine

77381. R114909
   (S)-2-O-Sulfolactate + Dopamine <=> (S)-Lactate + Dopamine 4-O-sulfate

77382. R113947
   3'-Phosphoadenylyl sulfate|3'-Phosphoadenosine5'-phosphosulfate|3'-Phospho-5'-adenylylsulfate|PAPS| + Dopamine <=> Adenosine 3',5'-bisphosphate + Dopamine 4-O-sulfate

77383. R113963
   AMP + Dopamine 4-O-sulfate <=> Adenylyl sulfate + Dopamine

77384. R75581
   IMP + 2'-Phosphoadenylylsulfate <=> IDP + Adenylyl sulfate

77385. R72403
   IDP + Adenosine 2',5'-bisphosphate <=> AMP + ITP

77386. R72404
   IDP + Adenosine 2',5'-bisphosphate <=> ITP + Adenosine 2'-phosphate

77387. R72405
   IDP + 5-Fluorodeoxyuridine monophosphate <=> ITP + 5-Fluorodeoxyuridine

77388. R72412
   IDP + 2-Deoxy-D-ribose 1,5-bisphosphate <=> ITP + 2-Deoxy-D-ribose 1-phosphate

77389. R72883
   UMP + 2-Deoxy-D-ribose 1,5-bisphosphate <=> UDP + 2-Deoxy-D-ribose 1-phosphate

77390. R73376
   Dolichyl phosphate + 2-Deoxy-D-ribose 1,5-bisphosphate <=> Dolichyl diphosphate + 2-Deoxy-D-ribose 1-phosphate

77391. R73362
   Dolichyl phosphate + 6-Phospho-beta-D-galactoside <=> beta-D-Galactoside + Dolichyl diphosphate

77392. R73892
   CDP + 6-Phospho-beta-D-galactoside <=> CTP + beta-D-Galactoside

77393. R74135
   Choline + 6-Phospho-beta-D-galactoside <=> Choline phosphate + beta-D-Galactoside

77394. R74087
   Choline + Dihydrostreptomycin 6,3''-bis-phosphate <=> Choline phosphate + Dihydrostreptomycin 3''-phosphate

77395. R74149
   Choline + Dihydrostreptomycin 3''-phosphate <=> Choline phosphate + Dihydrostreptomycin

77396. R74100
   Choline + Cytidine 2'-phosphate <=> Cytidine + Choline phosphate

77397. R73707
   CDP + dCMP <=> dCTP + Cytidine

77398. R75025
   5-Phospho-alpha-D-ribose 1-diphosphate + dCMP <=> D-Ribose 5-phosphate + dCTP

77399. R74907
   D-Ribose 5-phosphate + 3'-Phosphopolynucleotide <=> tRNA + D-Ribose 5-diphosphate

77400. R74393
   Glycerol + 3'-Phosphopolynucleotide <=> tRNA + sn-Glycerol 3-phosphate

77401. R75148
   D-Ribose + 3'-Phosphopolynucleotide <=> tRNA + D-Ribose 5-phosphate

77402. R74910
   D-Ribose 5-phosphate + Pyrimidine 5'-nucleotide <=> D-Ribose 5-diphosphate + Pyrimidine nucleoside

77403. R73880
   CDP + Pyrimidine 5'-nucleotide <=> CTP + Pyrimidine nucleoside

77404. R74123
   Choline + Pyrimidine 5'-nucleotide <=> Choline phosphate + Pyrimidine nucleoside

77405. R75340
   IMP + Pyrimidine nucleoside <=> Inosine + Pyrimidine 5'-nucleotide

77406. R75580
   IMP + Pyrimidine 5'-nucleotide <=> IDP + Pyrimidine nucleoside

77407. R72414
   IDP + S-Methyl-5-thio-D-ribose 1-phosphate <=> ITP + 5-Methylthio-D-ribose

77408. R71550
   D-Fructose + S-Methyl-5-thio-D-ribose 1-phosphate <=> D-Fructose 1-phosphate + 5-Methylthio-D-ribose

77409. R71551
   D-Fructose + S-Methyl-5-thio-D-ribose 1-phosphate <=> D-Fructose 6-phosphate + 5-Methylthio-D-ribose

77410. R72885
   UMP + S-Methyl-5-thio-D-ribose 1-phosphate <=> UDP + 5-Methylthio-D-ribose

77411. R73377
   Dolichyl phosphate + S-Methyl-5-thio-D-ribose 1-phosphate <=> Dolichyl diphosphate + 5-Methylthio-D-ribose

77412. R73903
   CDP + S-Methyl-5-thio-D-ribose 1-phosphate <=> CTP + 5-Methylthio-D-ribose

77413. R74148
   Choline + S-Methyl-5-thio-D-ribose 1-phosphate <=> Choline phosphate + 5-Methylthio-D-ribose

77414. R74419
   Glycerol + S-Methyl-5-thio-D-ribose 1-phosphate <=> sn-Glycerol 3-phosphate + 5-Methylthio-D-ribose

77415. R74935
   D-Ribose 5-phosphate + S-Methyl-5-thio-D-ribose 1-phosphate <=> D-Ribose 5-diphosphate + 5-Methylthio-D-ribose

77416. R75163
   D-Ribose + S-Methyl-5-thio-D-ribose 1-phosphate <=> D-Ribose 5-phosphate + 5-Methylthio-D-ribose

77417. R74921
   D-Ribose 5-phosphate + alpha-D-Glucose 3-phosphate <=> D-Glucose + D-Ribose 5-diphosphate

77418. R74132
   Choline + alpha-D-Glucose 3-phosphate <=> D-Glucose + Choline phosphate

77419. R74301
   Glycerol + alpha,alpha-Trehalose <=> D-Glucose + 3-beta-D-Galactosyl-sn-glycerol

77420. R74308
   Glycerol + CDP-glucose <=> D-Glucose + CDP-glycerol

77421. R74352
   Glycerol + Nigerose <=> D-Glucose + 3-beta-D-Galactosyl-sn-glycerol

77422. R74403
   Glycerol + alpha-D-Glucose 3-phosphate <=> D-Glucose + sn-Glycerol 3-phosphate

77423. R74492
   Glycerol + Sophorose <=> D-Glucose + 3-beta-D-Galactosyl-sn-glycerol

77424. R75085
   D-Ribose + ADP-glucose <=> D-Glucose + ADP-ribose

77425. R75126
   D-Ribose + FADH2 <=> ADP-ribose + Reduced riboflavin

77426. R75132
   D-Ribose + ADPribose 2'-phosphate <=> D-Ribose 5-phosphate + ADP-ribose

77427. R74923
   D-Ribose 5-phosphate + 6-Phospho-beta-D-galactoside <=> beta-D-Galactoside + D-Ribose 5-diphosphate

77428. R74409
   Glycerol + D-Galactosyl-(1->4)-beta-D-glucosyl-R <=> beta-D-Galactoside + 3-beta-D-Galactosyl-sn-glycerol

77429. R74283
   Glycerol + Galactosyl-1-alkyl-2-acylglycerol <=> 1-Alkyl-2-acylglycerol + 3-beta-D-Galactosyl-sn-glycerol

77430. R72435
   IDP + 2-Acyl-1-alkyl-sn-glycero-3-phosphate <=> ITP + 1-Alkyl-2-acylglycerol

77431. R72910
   UMP + 2-Acyl-1-alkyl-sn-glycero-3-phosphate <=> UDP + 1-Alkyl-2-acylglycerol

77432. R73099
   Dolichyl phosphate + 1-Alkyl-2-acylglycerol <=> Dolichol + 2-Acyl-1-alkyl-sn-glycero-3-phosphate

77433. R73085
   Dolichyl phosphate + N-((R)-Pantothenoyl)-L-cysteine <=> Dolichol + (R)-4'-Phosphopantothenoyl-L-cysteine

77434. R69538
   D-Fructose 6-phosphate + N-((R)-Pantothenoyl)-L-cysteine <=> D-Fructose + (R)-4'-Phosphopantothenoyl-L-cysteine

77435. R75328
   IMP + N-((R)-Pantothenoyl)-L-cysteine <=> Inosine + (R)-4'-Phosphopantothenoyl-L-cysteine

77436. R75305
   IMP + Sphinganine <=> Inosine + Sphinganine 1-phosphate

77437. R75306
   IMP + Tropomyosin <=> Inosine + [Acetyl-CoA carboxylase] phosphate

77438. R75528
   IMP + [Acetyl-CoA carboxylase] phosphate <=> IDP + Tropomyosin

77439. R72417
   IDP + S-Methyl-3-phospho-1-thio-D-glycerate <=> ITP + S-Methyl-1-thio-D-glycerate

77440. R72888
   UMP + S-Methyl-3-phospho-1-thio-D-glycerate <=> UDP + S-Methyl-1-thio-D-glycerate

77441. R73110
   Dolichyl phosphate + S-Methyl-1-thio-D-glycerate <=> Dolichol + S-Methyl-3-phospho-1-thio-D-glycerate

77442. R73379
   Dolichyl phosphate + S-Methyl-3-phospho-1-thio-D-glycerate <=> Dolichyl diphosphate + S-Methyl-1-thio-D-glycerate

77443. R73905
   CDP + S-Methyl-3-phospho-1-thio-D-glycerate <=> CTP + S-Methyl-1-thio-D-glycerate

77444. R74150
   Choline + S-Methyl-3-phospho-1-thio-D-glycerate <=> Choline phosphate + S-Methyl-1-thio-D-glycerate

77445. R74938
   D-Ribose 5-phosphate + S-Methyl-3-phospho-1-thio-D-glycerate <=> D-Ribose 5-diphosphate + S-Methyl-1-thio-D-glycerate

77446. R75353
   IMP + S-Methyl-1-thio-D-glycerate <=> Inosine + S-Methyl-3-phospho-1-thio-D-glycerate

77447. R75307
   IMP + L-Histidinol <=> Inosine + L-Histidinol phosphate

77448. R75308
   IMP + L-Rhamnulose <=> Inosine + L-Fuculose 1-phosphate

77449. R75309
   IMP + Pantothenate <=> Inosine + D-4'-Phosphopantothenate

77450. R73669
   Glycerone phosphate + Calcium pantothenate <=> Glycerone + Pantothenate + D-4'-Phosphopantothenate

77451. R73653
   Glycerone phosphate + Betamethasone <=> Glycerone + Dexamethasone sodium phosphate

77452. R73654
   Glycerone phosphate + 2-Deoxy-5-keto-D-gluconic acid <=> Glycerone + 2-Deoxy-5-keto-D-gluconic acid 6-phosphate

77453. R73655
   Glycerone phosphate + D-glycero-beta-D-manno-Heptose 1-phosphate <=> Glycerone + D-glycero-beta-D-manno-Heptose 1,7-bisphosphate

77454. R73656
   Glycerone phosphate + Trichloroethanol <=> Glycerone + Triclofos